Pathway: Pyrimidine metabolism - Helicobacter pylori Cuz20
KEGG pathway hpu00240
Organism: Helicobacter pylori Cuz20 (Prokaryotes > Bacteria > Campylobacterota > Helicobacter)
The steps and any description are KEGG's general ones. This genome's genes are matched to them by orthology.
Class: Metabolism > Nucleotide metabolism

Pyrimidine deoxyribonucleotide biosynthesis, UDP => dTTP (module M00938, complete in this genome)
1) UDP => dUDP. dUDP + Thioredoxin disulfide + H2O <=> Thioredoxin + UDP (R02018, EC 1.17.4.1). Catalysed by ribonucleoside-diphosphate reductase alpha chain: HPCU_03655; ribonucleoside-diphosphate reductase beta chain: nrdF (HPCU_05520).
2) dUDP <=> dUTP. ATP + dUDP <=> ADP + dUTP (R02331, EC 2.7.4.6). Catalysed by nucleoside-diphosphate kinase: ndk (HPCU_01120).
3) dUTP => dUMP. dUTP + H2O <=> dUMP + Diphosphate (R02100, EC 3.6.1.23). Catalysed by dUTP diphosphatase: dut (HPCU_04595).
4) dUMP => dTMP. 5,10-Methylenetetrahydrofolate + dUMP + NADPH + H+ <=> Tetrahydrofolate + dTMP + NADP+ (R06613, EC 2.1.1.148). Catalysed by thymidylate synthase (FAD): thyX (HPCU_07700).
5) dTMP => dTDP. ATP + dTMP <=> ADP + dTDP (R02094, EC 2.7.4.9). Catalysed by dTMP kinase: tmk (HPCU_07430).
6) dTDP <=> dTTP. ATP + dTDP <=> ADP + dTTP (R02093, EC 2.7.4.6). Catalysed by nucleoside-diphosphate kinase: ndk.

Pyrimidine ribonucleotide biosynthesis, UMP => UDP/UTP,CDP/CTP (module M00052, complete in this genome)
1) UMP <=> UDP. ATP + UMP <=> ADP + UDP (R00158, EC 2.7.4.22). Catalysed by uridylate kinase: pyrH (HPCU_04130).
2) UDP <=> UTP. ATP + UDP <=> ADP + UTP (R00156, EC 2.7.4.6). Catalysed by nucleoside-diphosphate kinase: ndk.
3) UTP => CTP. ATP + UTP + Ammonia <=> ADP + Orthophosphate + CTP (R00571, EC 6.3.4.2). Catalysed by CTP synthase: pyrG (HPCU_02060). Alternatively: ATP + UTP + L-Glutamine + H2O <=> ADP + Orthophosphate + CTP + L-Glutamate (R00573, EC 6.3.4.2). Catalysed by CTP synthase: pyrG.
4) CTP <=> CDP. ATP + CDP <=> ADP + CTP (R00570, EC 2.7.4.6). Catalysed by nucleoside-diphosphate kinase: ndk.

Deoxyribonucleotide biosynthesis, ADP/GDP/CDP/UDP => dATP/dGTP/dCTP/dUTP (module M00053, complete in this genome)
1) ADP => dADP. dADP + Thioredoxin disulfide + H2O <=> Thioredoxin + ADP (R02017, EC 1.17.4.1). Catalysed by ribonucleoside-diphosphate reductase alpha chain: HPCU_03655; ribonucleoside-diphosphate reductase beta chain: nrdF.
2) dADP => dATP. ATP + dADP <=> ADP + dATP (R01137, EC 2.7.4.6). Catalysed by nucleoside-diphosphate kinase: ndk.
3) New starting compound: GDP => dGDP. dGDP + Thioredoxin disulfide + H2O <=> GDP + Thioredoxin (R02019, EC 1.17.4.1). Catalysed by ribonucleoside-diphosphate reductase alpha chain: HPCU_03655; ribonucleoside-diphosphate reductase beta chain: nrdF.
4) dGDP => dGTP. ATP + dGDP <=> ADP + dGTP (R01857, EC 2.7.4.6). Catalysed by nucleoside-diphosphate kinase: ndk.
5) New starting compound: CDP => dCDP. dCDP + Thioredoxin disulfide + H2O <=> Thioredoxin + CDP (R02024, EC 1.17.4.1). Catalysed by ribonucleoside-diphosphate reductase alpha chain: HPCU_03655; ribonucleoside-diphosphate reductase beta chain: nrdF.
6) dCDP <=> dCTP. ATP + dCDP <=> ADP + dCTP (R02326, EC 2.7.4.6). Catalysed by nucleoside-diphosphate kinase: ndk.
7) New starting compound: UDP => dUDP. Reaction R02018 (HPCU_03655, nrdF), as in step 1 of module M00938.
8) dUDP <=> dUTP. Reaction R02331 (ndk), as in step 2 of module M00938.

De novo pyrimidine biosynthesis, glutamine (+ PRPP) => UMP (module M00051, partly present)
1) L-Glutamine => Carbamoyl phosphate. 2 ATP + L-Glutamine + HCO3- + H2O <=> 2 ADP + Orthophosphate + L-Glutamate + Carbamoyl phosphate (R00575, EC 6.3.5.5). Catalysed by carbamoyl-phosphate synthase large subunit: carB (HPCU_04830); carbamoyl-phosphate synthase small subunit: HPCU_06290.
2) Carbamoyl phosphate => N-Carbamoyl-L-aspartate. Carbamoyl phosphate + L-Aspartate <=> Orthophosphate + N-Carbamoyl-L-aspartate (R01397, EC 2.1.3.2). Catalysed by aspartate carbamoyltransferase catalytic subunit: pyrB (HPCU_02145).
3) N-Carbamoyl-L-aspartate <=> (S)-Dihydroorotate. (S)-Dihydroorotate + H2O <=> N-Carbamoyl-L-aspartate (R01993, EC 3.5.2.3). Catalysed by dihydroorotase: HPCU_03170, HPCU_01660.
4) (S)-Dihydroorotate <=> Orotate. (S)-Dihydroorotate + Quinone <=> Orotate + Hydroquinone (R01868, EC 1.3.5.2). Catalysed by dihydroorotate dehydrogenase: HPCU_02515.
5) Orotate + 5-Phospho-alpha-D-ribose 1-diphosphate <=> Orotidine 5'-phosphate. Orotidine 5'-phosphate + Diphosphate <=> Orotate + 5-Phospho-alpha-D-ribose 1-diphosphate (R01870, EC 2.4.2.10). Catalysed by orotate phosphoribosyltransferase: pyrE (HPCU_06425).
6) Orotidine 5'-phosphate => UMP. Orotidine 5'-phosphate <=> UMP + CO2 (R00965, EC 4.1.1.23). Catalysed by orotidine-5'-phosphate decarboxylase: HPCU_00025.

Further reactions
  3-Oxopropanoate => 3-Hydroxypropanoate. 3-Hydroxypropanoate + NADP+ <=> 3-Oxopropanoate + NADPH + H+ (R09289, EC 1.1.1.-). Catalysed by 3-hydroxy acid dehydrogenase / malonic semialdehyde reductase: HPCU_05555.
  UMP => Uridine. UMP + H2O <=> Uridine + Orthophosphate (R00963, EC 3.1.3.5). Catalysed by 5'/3'-nucleotidase: surE (HPCU_04885).
  dUMP => dUDP. ATP + dUMP <=> ADP + dUDP (R02098, EC 2.7.4.9). Catalysed by dTMP kinase: tmk.
  dUMP => Deoxyuridine. dUMP + H2O <=> Deoxyuridine + Orthophosphate (R02102, EC 3.1.3.5). Catalysed by 5'/3'-nucleotidase: surE.
  dTMP => Thymidine. dTMP + H2O <=> Thymidine + Orthophosphate (R01569, EC 3.1.3.5). Catalysed by 5'/3'-nucleotidase: surE.
  dTTP => dTMP. dTTP + H2O <=> dTMP + Diphosphate (R11323, EC 3.6.1.-). Catalysed by nucleoside triphosphate pyrophosphatase: HPCU_06320.
  UTP => UMP. UTP + H2O <=> UMP + Diphosphate (R00662, EC 3.6.1.-). Catalysed by nucleoside triphosphate pyrophosphatase: HPCU_06320.
  CTP => CMP. CTP + H2O <=> CMP + Diphosphate (R00515, EC 3.6.1.-). Catalysed by nucleoside triphosphate pyrophosphatase: HPCU_06320.
  CMP => Cytidine. CMP + H2O <=> Cytidine + Orthophosphate (R00511, EC 3.1.3.5). Catalysed by 5'/3'-nucleotidase: surE.
  dCMP => Deoxycytidine. dCMP + H2O <=> Deoxycytidine + Orthophosphate (R01664, EC 3.1.3.5). Catalysed by 5'/3'-nucleotidase: surE.
  2'-Deoxy-5-hydroxymethylcytidine-5'-diphosphate => 2'-Deoxy-5-hydroxymethylcytidine-5'-triphosphate. 2'-Deoxy-5-hydroxymethylcytidine-5'-diphosphate + ATP <=> 2'-Deoxy-5-hydroxymethylcytidine-5'-triphosphate + ADP (R00139, EC 2.7.4.6). Catalysed by nucleoside-diphosphate kinase: ndk.
  dCTP => dUTP. dCTP + H2O <=> dUTP + Ammonia (R02325, EC 3.5.4.13). Catalysed by dCTP deaminase: dcd (HPCU_05485).
  2',3'-Cyclic UMP => 3'-UMP. 2',3'-Cyclic UMP + H2O <=> 3'-UMP (R03538, EC 3.1.4.16). Catalysed by 2',3'-cyclic-nucleotide 2'-phosphodiesterase / 3'-nucleotidase: HPCU_00490.
  3'-UMP => Uridine. 3'-UMP + H2O <=> Uridine + Orthophosphate (R01877, EC 3.1.3.6). Catalysed by 2',3'-cyclic-nucleotide 2'-phosphodiesterase / 3'-nucleotidase: HPCU_00490; 5'/3'-nucleotidase: surE.
  2',3'-Cyclic CMP => 3'-CMP. 2',3'-Cyclic CMP + H2O <=> 3'-CMP (R03929, EC 3.1.4.16). Catalysed by 2',3'-cyclic-nucleotide 2'-phosphodiesterase / 3'-nucleotidase: HPCU_00490.
  3'-CMP => Cytidine. 3'-CMP + H2O <=> Cytidine + Orthophosphate (R02370, EC 3.1.3.6). Catalysed by 2',3'-cyclic-nucleotide 2'-phosphodiesterase / 3'-nucleotidase: HPCU_00490; 5'/3'-nucleotidase: surE.

Compounds on the reference map, across all species
UDP; DNA; RNA; CMP; CTP; L-Glutamine; UTP; Urea; beta-Alanine; UMP; Uracil; CDP; 5-Phospho-alpha-D-ribose 1-diphosphate; Carbamoyl phosphate; Thymine; Thymidine; 3-Oxopropanoate; dCMP; Orotate; Uridine; (S)-Dihydroorotate; dTDP; dTMP; dUMP; Cytosine; Malonate; 5,6-Dihydrouracil; N-Carbamoyl-L-aspartate; dCTP; dTTP; dUTP; Cytidine; Deoxyuridine; 2-Deoxy-D-ribose 1-phosphate; dCDP; Barbiturate; Deoxycytidine; 3',5'-Cyclic CMP; 3-Hydroxypropanoate; Orotidine 5'-phosphate; Pseudouridine 5'-phosphate; (R)-3-Amino-2-methylpropanoate; dUDP; 3'-UMP; Carbamate; Pseudouridine; Methylmalonate; 2',3'-Cyclic CMP; 2',3'-Cyclic UMP; 5-Methylcytosine; 3-Ureidopropionate; 5-Hydroxymethyldeoxycytidylate; 5-Methylbarbiturate; 3'-CMP; P1,P4-Bis(5'-uridyl) tetraphosphate; 2'-Deoxy-5-hydroxymethylcytidine-5'-diphosphate; 2'-Deoxy-5-hydroxymethylcytidine-5'-triphosphate; 3-Oxo-3-ureidopropanoate; (Z)-3-Ureidoacrylate peracid; (Z)-3-Peroxyaminoacrylate; Aminoacrylate; Ureidoacrylate; 3-Oxo-3-ureidoisobutyrate; (R)-5,6-Dihydrothymine; (R)-3-Ureidoisobutyrate; 3',5'-Cyclic UMP

Modules complete in this genome
  Pyrimidine ribonucleotide biosynthesis, UMP => UDP/UTP,CDP/CTP (M00052)
  Deoxyribonucleotide biosynthesis, ADP/GDP/CDP/UDP => dATP/dGTP/dCTP/dUTP (M00053)
  Pyrimidine deoxyribonucleotide biosynthesis, UDP => dTTP (M00938)

Related pathways
  Pentose phosphate pathway; Arginine biosynthesis; Alanine, aspartate and glutamate metabolism; Valine, leucine and isoleucine degradation; beta-Alanine metabolism
